One subsystem of AGORA 1.03 Bacteroides fragilis YCH46, a genome-scale metabolic model of Bacteroides fragilis YCH46: 9 reactions and 8 genes.

reaction | equation | compartment | EC | gene rule | PMID
DCMP Deaminase | dCMP + H2O + H+ ⇌ dUMP + Ammonium | cytosol | 3.5.4.12 | 6666666.58861.peg.1019 | -
5-Nucleotidase (dUMP) | dUMP + H2O → Deoxyuridine + phosphate | cytosol | 3.1.3.5, 3.1.3.89 | (6666666.58861.peg.621 or 6666666.58861.peg.620 or 6666666.58861.peg.3025 or 6666666.58861.peg.1871) or 6666666.58861.peg.829 | -
DUTP Diphosphatase | dUTP + H2O → dUMP + H+ + Diphosphate | cytosol | 3.6.1.-, 3.6.1.23, 3.6.1.9 | 6666666.58861.peg.383 | -
5-Nucleotidase (UMP) | H2O + UMP → phosphate + Uridine | cytosol | 3.1.3.5 | 6666666.58861.peg.621 or 6666666.58861.peg.620 or 6666666.58861.peg.3025 or 6666666.58861.peg.1871 | -
5-Nucleotidase (dCMP) | dCMP + H2O → Deoxycytidine + phosphate | cytosol | 3.1.3.5, 3.1.3.89 | 6666666.58861.peg.621 or 6666666.58861.peg.620 or 6666666.58861.peg.3025 or 6666666.58861.peg.1871 | -
Deoxycytidine Deaminase | Deoxycytidine + H2O + H+ → Deoxyuridine + Ammonium | cytosol | 3.5.4.5 | 6666666.58861.peg.1557 | -
5-Nucleotidase (CMP) | CMP + H2O → Cytidine + phosphate | cytosol | 3.1.3.5, 3.1.3.91 | 6666666.58861.peg.621 or 6666666.58861.peg.620 or 6666666.58861.peg.3025 or 6666666.58861.peg.1871 | -
Cytidine Deaminase | Cytidine + H2O + H+ → Ammonium + Uridine | cytosol | 3.5.4.5 | 6666666.58861.peg.1557 | -
5-Nucleotidase (dTMP) | dTMP + H2O → phosphate + Thymidine | cytosol | 3.1.3.35, 3.1.3.5, 3.1.3.89 | 6666666.58861.peg.621 or 6666666.58861.peg.620 or 6666666.58861.peg.3025 or 6666666.58861.peg.1871 | -

Subsystem: Pyrimidine catabolism